2-Oxocarboxylic acid metabolism - Phocaeicola dorei HS1_L_3_B_079
KEGG pathway bdh01210
Organism: Phocaeicola dorei HS1_L_3_B_079 (Prokaryotes > Bacteria > Bacteroidota > Phocaeicola)
The steps and any description are KEGG's general ones. This genome's genes are matched to them by orthology.
Class: Pathway map

Valine/isoleucine biosynthesis, pyruvate => valine / 2-oxobutanoate => isoleucine (module M00019, complete in this genome)
Step 1: Pyruvate => (S)-2-Acetolactate. (S)-2-Acetolactate + CO2 <=> 2 Pyruvate (R00226, EC 2.2.1.6). Catalysed by acetolactate synthase I/II/III large subunit: GV66_13630; acetolactate synthase I/III small subunit: GV66_13635.
Step 2: (S)-2-Acetolactate <=> 3-Hydroxy-3-methyl-2-oxobutanoic acid (R05071, EC 1.1.1.86). Catalysed by ketol-acid reductoisomerase: GV66_13645.
Step 3: 3-Hydroxy-3-methyl-2-oxobutanoic acid => (R)-2,3-Dihydroxy-3-methylbutanoate. (R)-2,3-Dihydroxy-3-methylbutanoate + NADP+ <=> 3-Hydroxy-3-methyl-2-oxobutanoic acid + NADPH + H+ (R04440, EC 1.1.1.86). Catalysed by ketol-acid reductoisomerase: GV66_13645.
  Alternative to steps 2-3: (S)-2-Acetolactate => (R)-2,3-Dihydroxy-3-methylbutanoate. (R)-2,3-Dihydroxy-3-methylbutanoate + NADP+ <=> (S)-2-Acetolactate + NADPH + H+ (R04439, EC 1.1.1.86). Catalysed by ketol-acid reductoisomerase: GV66_13645.
Step 4: (R)-2,3-Dihydroxy-3-methylbutanoate => 3-Methyl-2-oxobutanoic acid. (R)-2,3-Dihydroxy-3-methylbutanoate <=> 3-Methyl-2-oxobutanoic acid + H2O (R04441, EC 4.2.1.9). Catalysed by dihydroxy-acid dehydratase: GV66_13625.
Step 5: 3-Methyl-2-oxobutanoic acid <=> L-Valine. L-Valine + 2-Oxoglutarate <=> 3-Methyl-2-oxobutanoic acid + L-Glutamate (R01214, EC 2.6.1.42). Catalysed by branched-chain amino acid aminotransferase: GV66_01505.
Step 6: New starting compound: 2-Oxobutanoate => (S)-2-Aceto-2-hydroxybutanoate. Pyruvate + 2-Oxobutanoate <=> (S)-2-Aceto-2-hydroxybutanoate + CO2 (R08648, EC 2.2.1.6). Catalysed by acetolactate synthase I/II/III large subunit: GV66_13630; acetolactate synthase I/III small subunit: GV66_13635.
Step 7: (S)-2-Aceto-2-hydroxybutanoate <=> (R)-3-Hydroxy-3-methyl-2-oxopentanoate (R05069, EC 1.1.1.86). Catalysed by ketol-acid reductoisomerase: GV66_13645.
Step 8: (R)-3-Hydroxy-3-methyl-2-oxopentanoate => (R)-2,3-Dihydroxy-3-methylpentanoate. (R)-2,3-Dihydroxy-3-methylpentanoate + NADP+ <=> (R)-3-Hydroxy-3-methyl-2-oxopentanoate + NADPH + H+ (R05068, EC 1.1.1.86). Catalysed by ketol-acid reductoisomerase: GV66_13645.
Step 9: (R)-2,3-Dihydroxy-3-methylpentanoate => (S)-3-Methyl-2-oxopentanoic acid. (R)-2,3-Dihydroxy-3-methylpentanoate <=> (S)-3-Methyl-2-oxopentanoic acid + H2O (R05070, EC 4.2.1.9). Catalysed by dihydroxy-acid dehydratase: GV66_13625.
Step 10: (S)-3-Methyl-2-oxopentanoic acid <=> L-Isoleucine. L-Isoleucine + 2-Oxoglutarate <=> (S)-3-Methyl-2-oxopentanoic acid + L-Glutamate (R02199, EC 2.6.1.42). Catalysed by branched-chain amino acid aminotransferase: GV66_01505.

Citrate cycle, first carbon oxidation, oxaloacetate => 2-oxoglutarate (module M00010, complete in this genome)
Step 1: Oxaloacetate + Acetyl-CoA => Citrate. Citrate + CoA <=> Acetyl-CoA + H2O + Oxaloacetate (R00351, EC 2.3.3.5). Catalysed by 2-methylcitrate synthase: GV66_10090.
Step 2: Citrate => Isocitrate. Citrate <=> cis-Aconitate + H2O (R01325, EC 4.2.1.3). Catalysed by aconitate hydratase A / 2-methylisocitrate dehydratase: GV66_10080. Then: Isocitrate <=> cis-Aconitate + H2O (R01900, EC 4.2.1.3). Catalysed by aconitate hydratase A / 2-methylisocitrate dehydratase: GV66_10080. Alternatively: Citrate <=> Isocitrate (R01324, EC 4.2.1.3). Catalysed by aconitate hydratase A / 2-methylisocitrate dehydratase: GV66_10080.
Step 3: Isocitrate => 2-Oxoglutarate. Isocitrate + NADP+ <=> Oxalosuccinate + NADPH + H+ (R01899, EC 1.1.1.42). Catalysed by isocitrate dehydrogenase: GV66_10085. Then: Oxalosuccinate <=> 2-Oxoglutarate + CO2 (R00268, EC 1.1.1.42). Catalysed by isocitrate dehydrogenase: GV66_10085. Alternatively: Isocitrate + NADP+ <=> 2-Oxoglutarate + CO2 + NADPH + H+ (R00267, EC 1.1.1.42). Catalysed by isocitrate dehydrogenase: GV66_10085.

Isoleucine biosynthesis, pyruvate => 2-oxobutanoate (module M00535, complete in this genome)
Step 1: Pyruvate => (R)-2-Methylmalate. Acetyl-CoA + Pyruvate + H2O <=> (R)-2-Methylmalate + CoA (R07399, EC 2.3.3.21). Catalysed by (R)-citramalate synthase: GV66_10350.
Step 2: (R)-2-Methylmalate => 2-Methylmaleate. (R)-2-Methylmalate <=> 2-Methylmaleate + H2O (R03896, EC 4.2.1.35). Catalysed by 3-isopropylmalate/(R)-2-methylmalate dehydratase large subunit: GV66_10340; 3-isopropylmalate/(R)-2-methylmalate dehydratase small subunit: GV66_10345.
Step 3: 2-Methylmaleate => D-erythro-3-Methylmalate. 2-Methylmaleate + H2O <=> D-erythro-3-Methylmalate (R03898, EC 4.2.1.35). Catalysed by 3-isopropylmalate/(R)-2-methylmalate dehydratase large subunit: GV66_10340; 3-isopropylmalate/(R)-2-methylmalate dehydratase small subunit: GV66_10345.
Step 4: D-erythro-3-Methylmalate => 2-Oxobutanoate. 2-Oxobutanoate + CO2 + NADH + H+ <=> D-erythro-3-Methylmalate + NAD+ (R00994, EC 1.1.1.85). Catalysed by 3-isopropylmalate dehydrogenase: GV66_10355.

Leucine biosynthesis, 2-oxoisovalerate => 2-oxoisocaproate (module M00432, complete in this genome)
Step 1: 3-Methyl-2-oxobutanoic acid + Acetyl-CoA => alpha-Isopropylmalate. alpha-Isopropylmalate + CoA <=> Acetyl-CoA + 3-Methyl-2-oxobutanoic acid + H2O (R01213, EC 2.3.3.13). Catalysed by 2-isopropylmalate synthase: GV66_10335.
Step 2: alpha-Isopropylmalate => (2R,3S)-3-Isopropylmalate. alpha-Isopropylmalate <=> 2-Isopropylmaleate + H2O (R03968, EC 4.2.1.33). Catalysed by 3-isopropylmalate/(R)-2-methylmalate dehydratase large subunit: GV66_10340; 3-isopropylmalate/(R)-2-methylmalate dehydratase small subunit: GV66_10345. Then: (2R,3S)-3-Isopropylmalate <=> 2-Isopropylmaleate + H2O (R04001, EC 4.2.1.33). Catalysed by 3-isopropylmalate/(R)-2-methylmalate dehydratase large subunit: GV66_10340; 3-isopropylmalate/(R)-2-methylmalate dehydratase small subunit: GV66_10345.
Step 3: (2R,3S)-3-Isopropylmalate => 4-Methyl-2-oxopentanoate. (2R,3S)-3-Isopropylmalate + NAD+ <=> (2S)-2-Isopropyl-3-oxosuccinate + NADH + H+ (R04426, EC 1.1.1.85). Catalysed by 3-isopropylmalate dehydrogenase: GV66_10355. Then: 4-Methyl-2-oxopentanoate + CO2 <=> (2S)-2-Isopropyl-3-oxosuccinate (R01652). Non-enzymatic.

Pyruvate oxidation, pyruvate => acetyl-CoA (module M00307, complete in this genome)
Step 1: Pyruvate + Thiamin diphosphate => 2-(alpha-Hydroxyethyl)thiamine diphosphate. Pyruvate + Thiamin diphosphate <=> 2-(alpha-Hydroxyethyl)thiamine diphosphate + CO2 (R00014, EC 2.2.1.6). Catalysed by acetolactate synthase I/II/III large subunit: GV66_13630; acetolactate synthase I/III small subunit: GV66_13635.
Step 2: 2-(alpha-Hydroxyethyl)thiamine diphosphate + Enzyme N6-(lipoyl)lysine => [Dihydrolipoyllysine-residue acetyltransferase] S-acetyldihydrolipoyllysine + Thiamin diphosphate. Reaction R03270. No gene is listed for this step.
Step 3: [Dihydrolipoyllysine-residue acetyltransferase] S-acetyldihydrolipoyllysine => Acetyl-CoA + Enzyme N6-(dihydrolipoyl)lysine. Reaction R02569. No gene is listed for this step.
  Alternative to steps 1-3: Pyruvate => Acetyl-CoA. Pyruvate + CoA + NAD+ <=> Acetyl-CoA + CO2 + NADH + H+ (R00209, EC 1.2.1.104). Catalysed by dihydrolipoyl dehydrogenase: GV66_06160, GV66_10520. Alternatively: 2 Reduced ferredoxin + Acetyl-CoA + CO2 + 2 H+ <=> 2 Oxidized ferredoxin + Pyruvate + CoA (R01196, EC 1.2.7.1, 1.2.7.11). Catalysed by 2-oxoglutarate/2-oxoacid ferredoxin oxidoreductase subunit alpha: GV66_07300, GV66_12040; 2-oxoglutarate/2-oxoacid ferredoxin oxidoreductase subunit beta: GV66_07305, GV66_12030; pyruvate-ferredoxin/flavodoxin oxidoreductase: GV66_19540. Alternatively: Pyruvate + CoA + Oxidized flavodoxin <=> Acetyl-CoA + CO2 + Reduced flavodoxin (R10866, EC 1.2.8.1). Catalysed by pyruvate-ferredoxin/flavodoxin oxidoreductase: GV66_19540.
Step 4: Enzyme N6-(dihydrolipoyl)lysine => Enzyme N6-(lipoyl)lysine. Enzyme N6-(dihydrolipoyl)lysine + NAD+ <=> Enzyme N6-(lipoyl)lysine + NADH + H+ (R07618, EC 1.8.1.4). Catalysed by dihydrolipoyl dehydrogenase: GV66_06160, GV66_10520.

Ornithine biosynthesis, glutamate => ornithine (module M00028, partly present)
Step 1: L-Glutamate => N-Acetyl-L-glutamate. Reaction R00259. No gene is listed for this step.
Step 2: N-Acetyl-L-glutamate => N-Acetyl-L-glutamate 5-phosphate. ATP + N-Acetyl-L-glutamate <=> ADP + N-Acetyl-L-glutamate 5-phosphate (R02649, EC 2.7.2.8). Catalysed by acetylglutamate kinase: GV66_04750.
Step 3: N-Acetyl-L-glutamate 5-phosphate => N-Acetyl-L-glutamate 5-semialdehyde. N-Acetyl-L-glutamate 5-semialdehyde + Orthophosphate + NADP+ <=> N-Acetyl-L-glutamate 5-phosphate + NADPH + H+ (R03443, EC 1.2.1.38). Catalysed by N-acetyl-gamma-glutamyl-phosphate reductase: GV66_03130.
Step 4: N-Acetyl-L-glutamate 5-semialdehyde => N-Acetylornithine. N-Acetylornithine + 2-Oxoglutarate <=> N-Acetyl-L-glutamate 5-semialdehyde + L-Glutamate (R02283, EC 2.6.1.11). Catalysed by acetylornithine/N-succinyldiaminopimelate aminotransferase: GV66_03125.
Step 5: N-Acetylornithine => L-Ornithine. N-Acetylornithine + H2O <=> Acetate + L-Ornithine (R00669, EC 3.5.1.16). Catalysed by acetylornithine deacetylase: GV66_07960.

Further reactions
  L-Aspartate => 4-Phospho-L-aspartate. ATP + L-Aspartate <=> ADP + 4-Phospho-L-aspartate (R00480, EC 2.7.2.4). Catalysed by aspartate kinase: GV66_17590, GV66_20555.
  4-Phospho-L-aspartate => L-Aspartate 4-semialdehyde. L-Aspartate 4-semialdehyde + Orthophosphate + NADP+ <=> 4-Phospho-L-aspartate + NADPH + H+ (R02291, EC 1.2.1.11). Catalysed by aspartate-semialdehyde dehydrogenase: GV66_01190.
  Links 2-Oxoglutarate + L-Phenylalanine and L-Glutamate + Phenylpyruvate. L-Phenylalanine + 2-Oxoglutarate <=> Phenylpyruvate + L-Glutamate (R00694, EC 2.6.1.1). Catalysed by aspartate aminotransferase: GV66_00830, GV66_20595.
  Links 2-Oxoglutarate + L-Tyrosine and L-Glutamate + 3-(4-Hydroxyphenyl)pyruvate. L-Tyrosine + 2-Oxoglutarate <=> 3-(4-Hydroxyphenyl)pyruvate + L-Glutamate (R00734, EC 2.6.1.1). Catalysed by aspartate aminotransferase: GV66_00830, GV66_20595.
  2-Oxoglutarate => Succinyl-CoA. 2 Reduced ferredoxin + Succinyl-CoA + CO2 + 2 H+ <=> 2 Oxidized ferredoxin + 2-Oxoglutarate + CoA (R01197, EC 1.2.7.11, 1.2.7.3). Catalysed by 2-oxoglutarate/2-oxoacid ferredoxin oxidoreductase subunit alpha: GV66_07300, GV66_12040; 2-oxoglutarate/2-oxoacid ferredoxin oxidoreductase subunit beta: GV66_07305, GV66_12030; 2-oxoglutarate ferredoxin oxidoreductase subunit delta: GV66_12045; 2-oxoglutarate ferredoxin oxidoreductase subunit gamma: GV66_12025.
  2-Oxoglutarate => Succinyl-CoA. 2-Oxoglutarate + CoA + NAD+ <=> Succinyl-CoA + CO2 + NADH + H+ (R08549, EC 1.2.1.105). Catalysed by dihydrolipoyl dehydrogenase: GV66_06160, GV66_10520; 2-oxoglutarate dehydrogenase E2 component (dihydrolipoamide succinyltransferase): GV66_10530.
  2-Oxoadipate => Glutaryl-CoA. 2-Oxoadipate + CoA + NAD+ <=> Glutaryl-CoA + CO2 + NADH + H+ (R01933, EC 1.2.1.-). Catalysed by dihydrolipoyl dehydrogenase: GV66_06160, GV66_10520; 2-oxoglutarate dehydrogenase E2 component (dihydrolipoamide succinyltransferase): GV66_10530.
  3-Methyl-2-oxobutanoic acid => 2-Methylpropanoyl-CoA. 3-Methyl-2-oxobutanoic acid + CoA + NAD+ <=> 2-Methylpropanoyl-CoA + CO2 + NADH + H+ (R01210, EC 1.2.1.25). Catalysed by dihydrolipoyl dehydrogenase: GV66_06160, GV66_10520; 2-oxoisovalerate dehydrogenase E1 component: GV66_10535.
  2-Oxobutanoate <=> (S)-2-Aminobutanoate. (S)-2-Aminobutanoate + 2-Oxoglutarate <=> 2-Oxobutanoate + L-Glutamate (R10991, EC 2.6.1.42). Catalysed by branched-chain amino acid aminotransferase: GV66_01505.
  (S)-3-Methyl-2-oxopentanoic acid => (S)-2-Methylbutanoyl-CoA. (S)-3-Methyl-2-oxopentanoic acid + CoA + NAD+ <=> (S)-2-Methylbutanoyl-CoA + CO2 + NADH + H+ (R03171, EC 1.2.1.25). Catalysed by dihydrolipoyl dehydrogenase: GV66_06160, GV66_10520; 2-oxoisovalerate dehydrogenase E1 component: GV66_10535.
  Oxaloacetate <=> L-Aspartate. L-Aspartate + 2-Oxoglutarate <=> Oxaloacetate + L-Glutamate (R00355, EC 2.6.1.1). Catalysed by aspartate aminotransferase: GV66_00830, GV66_20595.
  alpha-Isopropylmalate => (2R,3S)-3-Isopropylmalate. (2R,3S)-3-Isopropylmalate <=> alpha-Isopropylmalate (R10170, EC 4.2.1.33). Catalysed by 3-isopropylmalate/(R)-2-methylmalate dehydratase large subunit: GV66_10340; 3-isopropylmalate/(R)-2-methylmalate dehydratase small subunit: GV66_10345.
  (2R,3S)-3-Isopropylmalate => 4-Methyl-2-oxopentanoate. (2R,3S)-3-Isopropylmalate + NAD+ <=> 4-Methyl-2-oxopentanoate + CO2 + NADH + H+ (R10052, EC 1.1.1.85). Catalysed by 3-isopropylmalate dehydrogenase: GV66_10355.
  4-Methyl-2-oxopentanoate <=> L-Leucine. L-Leucine + 2-Oxoglutarate <=> 4-Methyl-2-oxopentanoate + L-Glutamate (R01090, EC 2.6.1.42). Catalysed by branched-chain amino acid aminotransferase: GV66_01505.
  4-Methyl-2-oxopentanoate => 3-Methylbutanoyl-CoA. 4-Methyl-2-oxopentanoate + CoA + NAD+ <=> 3-Methylbutanoyl-CoA + CO2 + NADH + H+ (R01651, EC 1.2.1.25). Catalysed by dihydrolipoyl dehydrogenase: GV66_06160, GV66_10520; 2-oxoisovalerate dehydrogenase E1 component: GV66_10535.
  2-(2'-Methylthio)ethylmalic acid <=> 3-(2'-Methylthio)ethylmalic acid (R08620, EC 4.2.1.170). Catalysed by 3-isopropylmalate/(R)-2-methylmalate dehydratase large subunit: GV66_10340.
  Links 2-Oxo-5-methylthiopentanoic acid and Homomethionine. 2-Oxo-5-methylthiopentanoic acid + L-Amino acid <=> Homomethionine + 2-Oxo acid (R08622, EC 2.6.1.-). Catalysed by branched-chain amino acid aminotransferase: GV66_01505.
  2-(3'-Methylthio)propylmalic acid <=> 3-(3'-Methylthio)propylmalic acid (R08624, EC 4.2.1.170). Catalysed by 3-isopropylmalate/(R)-2-methylmalate dehydratase large subunit: GV66_10340.
  Links 2-Oxo-6-methylthiohexanoic acid and Dihomomethionine. 2-Oxo-6-methylthiohexanoic acid + L-Amino acid <=> Dihomomethionine + 2-Oxo acid (R08626, EC 2.6.1.-). Catalysed by branched-chain amino acid aminotransferase: GV66_01505.
  2-(4'-Methylthio)butylmalic acid <=> 3-(4'-Methylthio)butylmalic acid (R08628, EC 4.2.1.170). Catalysed by 3-isopropylmalate/(R)-2-methylmalate dehydratase large subunit: GV66_10340.
  2-(5'-Methylthio)pentylmalic acid <=> 3-(5'-Methylthio)pentylmalic acid (R08634, EC 4.2.1.170). Catalysed by 3-isopropylmalate/(R)-2-methylmalate dehydratase large subunit: GV66_10340.
  2-(6'-Methylthio)hexylmalic acid <=> 3-(6'-Methylthio)hexylmalic acid (R08641, EC 4.2.1.170). Catalysed by 3-isopropylmalate/(R)-2-methylmalate dehydratase large subunit: GV66_10340.
  2-(7'-Methylthio)heptylmalic acid <=> 3-(7'-Methylthio)heptylmalic acid (R08645, EC 4.2.1.170). Catalysed by 3-isopropylmalate/(R)-2-methylmalate dehydratase large subunit: GV66_10340.

Modules complete in this genome
  Valine/isoleucine biosynthesis, pyruvate => valine / 2-oxobutanoate => isoleucine (M00019)
  Citrate cycle, first carbon oxidation, oxaloacetate => 2-oxoglutarate (M00010)
  Isoleucine biosynthesis, pyruvate => 2-oxobutanoate (M00535)
  Leucine biosynthesis, 2-oxoisovalerate => 2-oxoisocaproate (M00432)
  Pyruvate oxidation, pyruvate => acetyl-CoA (M00307)
